Glycolysis / Gluconeogenesis in Pleurocapsa sp. PCC 7327
Subsystem of Path2Models BMID000000142719, a genome-scale metabolic model of Pleurocapsa sp. PCC 7327. It holds 37 reactions and 41 genes.
The model assigns no subsystems; reactions are grouped by the KEGG pathway of their KEGG reaction, so a group may be only a fragment of its pathway. Arrows are two-way because the pipeline did not curate directions.

1. D-fructose-1,6-bisphosphate D-glyceraldehyde-3-phosphate-lyase (glycerone-phosphate-forming), EC 4.1.2.13
   D-fructofuranose 1,6-bisphosphate(4-) <-> D-glyceraldehyde 3-phosphate + glycerone phosphate  (intracellular)
   Genes: Ple7327_1246 or Ple7327_4635

2. D-glyceraldehyde-3-phosphate:NAD+ oxidoreductase (phosphorylating), EC 1.2.1.12, 1.2.1.13, 1.2.1.59
   H(+) + NADH(2-) + 3-phosphonato-D-glyceroyl phosphate(4-) <-> D-glyceraldehyde 3-phosphate + NAD(+) + phosphate  (intracellular)
   Genes: Ple7327_4269 or Ple7327_4413

3. D-glyceraldehyde-3-phosphate aldose-ketose-isomerase, EC 5.3.1.1
   glycerone phosphate <-> D-glyceraldehyde 3-phosphate  (intracellular)
   Genes: Ple7327_1291

4. D-glyceraldehyde-3-phosphate:NADP+ oxidoreductase (phosphorylating), EC 1.2.1.13, 1.2.1.59
   H(+) + 3-phosphonato-D-glyceroyl phosphate(4-) + NADPH <-> NADP(+) + D-glyceraldehyde 3-phosphate + phosphate  (intracellular)
   Genes: Ple7327_4413 or Ple7327_4269

5. Ethanol:NADP+ oxidoreductase, EC 1.1.1.1, 1.1.1.184, 1.1.1.191, 1.1.1.2, 1.1.1.21, 1.1.1.215, 1.1.1.263, 1.1.1.265, 1.1.1.283, 1.1.1.71, 1.1.1.72, 1.1.1.79, 1.1.1.91
   H(+) + NADPH + acetaldehyde <-> ethanol + NADP(+)  (intracellular)
   Genes: Ple7327_1659 or Ple7327_4402

6. ethanol:NAD+ oxidoreductase, EC 1.1.1.1, 1.1.1.6, 1.1.1.71, 1.1.1.78
   H(+) + NADH(2-) + acetaldehyde <-> ethanol + NAD(+)  (intracellular)
   Genes: Ple7327_1659 or Ple7327_4402

7. ethanol:cytochrome c oxidoreductase, EC 1.1.2.8
   2 H(+) + 2 ferrocytochrome c + acetaldehyde <-> 2 ferricytochrome c + ethanol  (intracellular)
   Genes: Ple7327_1659 or Ple7327_4402

8. ethanol:cytochrome c oxidoreductase, EC 1.1.2.7
   2 H(+) + 2 a reduced cytochrome cL + acetaldehyde <-> ethanol + 2 Cytochrome cL  (intracellular)
   Genes: Ple7327_1659 or Ple7327_4402

9. (S)-Lactate:NAD+ oxidoreductase, EC 1.1.1.27
   H(+) + NADH(2-) + pyruvate <-> (S)-lactate + NAD(+)  (intracellular)
   Genes: Ple7327_3135

10. enzyme N6-(dihydrolipoyl)lysine:NAD+ oxidoreductase, EC 1.8.1.4
   H(+) + NADH(2-) + Enzyme N6-(lipoyl)lysine <-> dihydrolipoylprotein + NAD(+)  (intracellular)
   Genes: Ple7327_1260 or Ple7327_0090 or Ple7327_3112 or Ple7327_3185

11. acetyl-CoA:enzyme N6-(dihydrolipoyl)lysine S-acetyltransferase, EC 2.3.1.12
   dihydrolipoylprotein + acetyl-CoA(4-) <-> CoA + [Dihydrolipoyllysine-residue acetyltransferase] S-acetyldihydrolipoyllysine  (intracellular)
   Genes: Ple7327_3112 or Ple7327_0090 or Ple7327_1260 or Ple7327_3185

12. R03270, EC 1.2.4.1
   H(+) + [Dihydrolipoyllysine-residue acetyltransferase] S-acetyldihydrolipoyllysine + Thiamine diphosphate <-> 2-Hydroxyethyl-ThPP + Enzyme N6-(lipoyl)lysine  (intracellular)
   Genes: Ple7327_0090 or Ple7327_3185 or Ple7327_1260 or Ple7327_3112

13. pyruvate:thiamin diphosphate acetaldehydetransferase (decarboxylating), EC 1.2.4.1, 2.2.1.6, 4.1.1.1
   H(+) + H(+) + pyruvate + Thiamine diphosphate <-> CO(2) + 2-Hydroxyethyl-ThPP  (intracellular)
   Genes: Ple7327_0090 or Ple7327_3185 or Ple7327_2233 or Ple7327_4117 or Ple7327_4243 or Ple7327_1260 or Ple7327_3112

14. ATP:oxaloacetate carboxy-lyase (transphosphorylating;phosphoenolpyruvate-forming), EC 4.1.1.49
   CO(2) + ADP + phosphoenolpyruvate <-> ATP + oxaloacetate  (intracellular)
   Genes: Ple7327_4601 or Ple7327_1687

15. GTP:oxaloacetate carboxy-lyase (adding GTP;phosphoenolpyruvate-forming), EC 4.1.1.32
   H(+) + oxaloacetate + GTP <-> CO(2) + GDP(2-) + phosphoenolpyruvate  (intracellular)
   Genes: Ple7327_1687 or Ple7327_4601

16. pyruvate:ferredoxin 2-oxidoreductase (CoA-acetylating), EC 1.2.7.-, 1.2.7.1
   H(+) + CO(2) + reduced ferredoxin + acetyl-CoA(4-) <-> CoA + oxidized ferredoxin + pyruvate  (intracellular)
   Genes: Ple7327_0090 or Ple7327_1260 or Ple7327_3112 or Ple7327_3185 or Ple7327_2008

17. ATP:pyruvate 2-O-phosphotransferase, EC 2.7.1.40
   pyruvate + ATP <-> H(+) + ADP + phosphoenolpyruvate  (intracellular)
   Genes: Ple7327_0178 or Ple7327_1458 or Ple7327_0376 or Ple7327_0485 or Ple7327_0870 or Ple7327_1985 or Ple7327_2004

18. 2-phospho-D-glycerate hydro-lyase (phosphoenolpyruvate-forming), EC 4.2.1.11
   H2O + phosphoenolpyruvate <-> 2-phospho-D-glycerate  (intracellular)
   Genes: Ple7327_0712

19. 2-Phospho-D-glycerate 2,3-phosphomutase, EC 5.4.2.1, 5.4.2.4
   3-phospho-D-glycerate <-> 2-phospho-D-glycerate  (intracellular)
   Genes: Ple7327_0179 or Ple7327_0498 or Ple7327_2880 or Ple7327_4026

20. ITP:oxaloacetate carboxy-lyase (adding ITP; phosphoenolpyruvate-forming), EC 4.1.1.32, 4.1.1.49
   H(+) + CO(2) + phosphoenolpyruvate + IDP <-> ITP(3-) + oxaloacetate  (intracellular)
   Genes: Ple7327_1687 or Ple7327_4601

21. ATP:D-fructose-6-phosphate 1-phosphotransferase, EC 2.7.1.11
   H(+) + D-fructofuranose 1,6-bisphosphate(4-) + ADP <-> ATP + beta-D-fructofuranose 6-phosphate(2-)  (intracellular)
   Genes: Ple7327_2010 or Ple7327_2069 or Ple7327_2387 or Ple7327_4168

22. D-Fructose-1,6-bisphosphate 1-phosphohydrolase, EC 3.1.3.11
   H2O + D-fructofuranose 1,6-bisphosphate(4-) <-> beta-D-fructofuranose 6-phosphate(2-) + phosphate  (intracellular)
   Genes: Ple7327_2387 or Ple7327_4168 or Ple7327_2010 or Ple7327_2069

23. alpha-D-Glucose 6-phosphate ketol-isomerase, EC 5.3.1.9
   beta-D-fructofuranose 6-phosphate(2-) <-> alpha-D-glucose 6-phosphate(2-)  (intracellular)
   Genes: Ple7327_1482

24. alpha-D-Glucose 1-phosphate 1,6-phosphomutase, EC 5.4.2.10, 5.4.2.2, 5.4.2.5, 5.4.2.6, 5.4.2.8
   alpha-D-glucose 6-phosphate(2-) <-> alpha-D-glucose 1-phosphate(2-)  (intracellular)
   Genes: Ple7327_0180

25. alpha-D-Glucose 6-phosphate ketol-isomerase, EC 5.1.3.15, 5.3.1.9
   alpha-D-glucose 6-phosphate(2-) <-> beta-D-glucose 6-phosphate(2-)  (intracellular)
   Genes: Ple7327_1482

26. D-glucose-6-phosphate aldose-ketose-isomerase, EC 5.3.1.9
   beta-D-fructofuranose 6-phosphate(2-) <-> beta-D-glucose 6-phosphate(2-)  (intracellular)
   Genes: Ple7327_1482

27. ATP:beta-D-glucose 6-phosphotransferase, EC 2.7.1.1, 2.7.1.2
   H(+) + beta-D-glucose 6-phosphate(2-) + ADP <-> beta-D-glucose + ATP  (intracellular)
   Genes: Ple7327_2450 or Ple7327_4670

28. Polyphosphate:D-glucose 6-phosphotransferase, EC 2.7.1.63
   beta-D-glucose + an oligophosphate <-> an oligophosphate + beta-D-glucose 6-phosphate(2-)  (intracellular)
   Genes: Ple7327_2450 or Ple7327_4670

29. Polyphosphate:D-glucose 6-phosphotransferase, EC 2.7.1.63
   an oligophosphate + alpha-D-glucose <-> an oligophosphate + alpha-D-glucose 6-phosphate(2-)  (intracellular)
   Genes: Ple7327_2450 or Ple7327_4670

30. ATP:alpha-D-glucose 6-phosphotransferase, EC 2.7.1.1, 2.7.1.2
   H(+) + alpha-D-glucose 6-phosphate(2-) + ADP <-> ATP + alpha-D-glucose  (intracellular)
   Genes: Ple7327_2450 or Ple7327_4670

31. alpha-D-Glucose 6-phosphate phosphohydrolase, EC 3.1.3.9
   H2O + alpha-D-glucose 6-phosphate(2-) <-> phosphate + alpha-D-glucose  (intracellular)
   Genes: Ple7327_2450 or Ple7327_4670

32. ADP:D-glucose 6-phosphotransferase, EC 2.7.1.147
   H(+) + AMP + alpha-D-glucose 6-phosphate(2-) <-> ADP + alpha-D-glucose  (intracellular)
   Genes: Ple7327_2450 or Ple7327_4670

33. ADP:D-glucose 6-phosphotransferase, EC 2.7.1.147
   H(+) + AMP + beta-D-glucose 6-phosphate(2-) <-> beta-D-glucose + ADP  (intracellular)
   Genes: Ple7327_2450 or Ple7327_4670

34. ADP:D-fructose-6-phosphate 1-phosphotransferase, EC 2.7.1.146
   H(+) + AMP + D-fructofuranose 1,6-bisphosphate(4-) <-> ADP + beta-D-fructofuranose 6-phosphate(2-)  (intracellular)
   Genes: Ple7327_2010 or Ple7327_2069 or Ple7327_2387 or Ple7327_4168

35. ATP:3-phospho-D-glycerate 1-phosphotransferase, EC 2.7.2.3
   3-phosphonato-D-glyceroyl phosphate(4-) + ADP <-> 3-phospho-D-glycerate + ATP  (intracellular)
   Genes: Ple7327_3685

36. Acetate:CoA ligase (AMP-forming), EC 6.2.1.1
   diphosphate(3-) + AMP + acetyl-CoA(4-) <-> CoA + acetate + ATP  (intracellular)
   Genes: Ple7327_2392 or Ple7327_3116

37. Acetate:CoA ligase (ADP-forming), EC 6.2.1.13
   CoA + acetate + ATP <-> acetyl-CoA(4-) + ADP + phosphate  (intracellular)
   Genes: Ple7327_2392 or Ple7327_3116